Flavobacterium_sp_A33_bc77_testmultiplegenomes (TheMEMOLab/SalmonMicrobialGenomeAtlas_SMGA): Unassigned
Organism: an organism or community that the file does not name
3 reactions and 4 genes.

reaction | equation | compartment | EC | gene rule | PMID
r0220: Propinol Adenylate:Coa Ligase (AMP-Forming) Ec:6.2.1.17 Ec:6.2.1.1 | Propinol adenylate + CoA <=> AMP + H+ + Propanoyl-CoA | cytosol | - | Flavobacterium_sp._A33_bc77__testmultiplegenomes.RAST.CDS.660 or Flavobacterium_sp._A33_bc77__testmultiplegenomes.RAST.CDS.2944 or Flavobacterium_sp._A33_bc77__testmultiplegenomes.RAST.CDS.2943 | -
r0422: Isocitrate:NADP+ Oxidoreductase (Decarboxylating) Ec:1.1.1.42 | Isocitrate + NADP+ <=> oxalatosuccinate(3-) + H+ + NADPH | cytosol | 1.1.1.42 | Flavobacterium_sp._A33_bc77__testmultiplegenomes.RAST.CDS.3675 | -
r0082: Oxalosuccinate:NADP+ Oxidoreductase (Decarboxylating) Ec:1.1.1.42 | oxalatosuccinate(3-) + H+ => 2-Oxoglutarate + CO2 | cytosol | 1.1.1.42 | Flavobacterium_sp._A33_bc77__testmultiplegenomes.RAST.CDS.3675 | -